1262944.0 (lanl/friendlyNets): Valine, leucine and isoleucine degradation
Organism: Roseburia sp. CAG:303
4 reactions and 2 genes.
The model file names no subsystems; reactions are grouped by the subsystem or pathway that their identifiers have in BiGG, VMH, KEGG or MetaCyc, so a group may be only a fragment of its pathway.

1. Propanoyl-CoA:carbon-dioxide ligase (ADP-forming), EC 6.4.1.3
   Propionyl-CoA + ATP + H2CO3 -> D-methylmalonyl-CoA + ADP + Phosphate + H+  (cytosol)
   Genes: CDE54900.1

2. L-Isoleucine:2-oxoglutarate aminotransferase, EC 2.6.1.42
   L-Isoleucine + 2-Oxoglutarate <-> 3MOP + L-Glutamate  (cytosol)
   Genes: CDE56242.1

3. L-Valine:2-oxoglutarate aminotransferase, EC 2.6.1.42, 2.6.1.6
   L-Valine + 2-Oxoglutarate <-> L-Glutamate + 3-Methyl-2-oxobutanoate  (cytosol)
   Genes: CDE56242.1

4. L-Leucine:2-oxoglutarate aminotransferase, EC 2.6.1.42, 2.6.1.6, 2.6.1.67
   2-Oxoglutarate + L-Leucine <-> 4MOP + L-Glutamate  (cytosol)
   Genes: CDE56242.1